Model Exported from COBRA Toolbox (emilpaulitz/PCM), a genome-scale metabolic model of an organism or community that the file does not name: subsystems with one or two reactions (part 1 of 3)

1. L-glutamate:ferredoxin oxidoreductase (transaminating), EC 1.4.7.1
   alpha-Ketoglutarate, 2-Oxoglutarate + Glutamine + 2 H+, proton + 2 Reduced ferredoxin -> 2 Glutamate + 2 Oxidized ferredoxin  (chloroplast)
   Genes: Lj0g3v0129059.1 or Lj1g3v4154900.1 or Lj1g3v4154900.2
Subsystem: MetaCyc:L-glutamate biosynthesis V

1. L-glutamate:ferredoxin oxidoreductase (transaminating), EC 1.4.7.1
   alpha-Ketoglutarate, 2-Oxoglutarate + Glutamine + 2 H+, proton + 2 Reduced ferredoxin -> 2 Glutamate + 2 Oxidized ferredoxin  (chloroplast)
   Genes: Lj0g3v0129059.1 or Lj1g3v4154900.1 or Lj1g3v4154900.2
2. Gln synthetase, EC 6.3.1.2
   Adenosine 5-triphosphate + Ammonia + Glutamate -> Adenosine 5-diphosphate + Orthophosphate + Glutamine + H+, proton  (chloroplast)
   Genes: Lj0g3v0335159.1 or Lj2g3v0658180.1 or Lj6g3v1887790.1 or Lj6g3v1887800.1 or Lj6g3v1953860.1
Subsystem: MetaCyc:ammonia assimilation cycle II

1. L-glutamate:ferredoxin oxidoreductase (transaminating), EC 1.4.7.1
   alpha-Ketoglutarate, 2-Oxoglutarate + Glutamine + 2 H+, proton + 2 Reduced ferredoxin -> 2 Glutamate + 2 Oxidized ferredoxin  (chloroplast)
   Genes: Lj0g3v0129059.1 or Lj1g3v4154900.1 or Lj1g3v4154900.2
2. Gln synthetase, EC 6.3.1.2
   Adenosine 5-triphosphate + Ammonia + Glutamate -> Adenosine 5-diphosphate + Orthophosphate + Glutamine + H+, proton  (chloroplast)
   Genes: Lj0g3v0335159.1 or Lj2g3v0658180.1 or Lj6g3v1887790.1 or Lj6g3v1887800.1 or Lj6g3v1953860.1
Subsystem: MetaCyc:glutamate-glutamine shuttle

1. L-glutamate:NAD+ oxidoreductase (transaminating), EC 1.4.1.14
   NADH + alpha-Ketoglutarate, 2-Oxoglutarate + Glutamine + H+, proton -> NAD+ + 2 Glutamate  (chloroplast)
   Genes: Lj0g3v0129059.1
Subsystem: MetaCyc:L-glutamate biosynthesis IV

1. L-glutamate:NAD+ oxidoreductase (transaminating), EC 1.4.1.14
   NADH + alpha-Ketoglutarate, 2-Oxoglutarate + Glutamine + H+, proton -> NAD+ + 2 Glutamate  (chloroplast)
   Genes: Lj0g3v0129059.1
2. Gln synthetase, EC 6.3.1.2
   Adenosine 5-triphosphate + Ammonia + Glutamate -> Adenosine 5-diphosphate + Orthophosphate + Glutamine + H+, proton  (chloroplast)
   Genes: Lj0g3v0335159.1 or Lj2g3v0658180.1 or Lj6g3v1887790.1 or Lj6g3v1887800.1 or Lj6g3v1953860.1
Subsystem: MetaCyc:ammonia assimilation cycle I

1. glutathione:NADP+ oxidoreductase, EC 1.8.1.7
   NADPH + H+, proton + Glutathione disulfide -> NADP+ + 2 Glutathione  (chloroplast)
   Genes: Lj5g3v1015430.1
2. glutathione:hydrogen-peroxide oxidoreductase, EC 1.11.1.9
   Hydrogen peroxide + 2 Glutathione -> 2 H2O, water + Glutathione disulfide  (chloroplast)
   Genes: Lj5g3v0510730.2
   Note: Imported from aragem model, gpr from Uniprot
Subsystem: MetaCyc:glutathione-peroxide redox reactions

1. ATP:UMP phosphotransferase, EC 2.7.4.14, 2.7.4.22
   Adenosine 5-triphosphate + Uridine 5-phosphate <-> Adenosine 5-diphosphate + Uridine diphosphate  (chloroplast)
   Genes: Lj1g3v1290360.1 or Lj4g3v2754210.1
2. ATP:UDP phosphotransferase, EC 2.7.4.6
   Adenosine 5-triphosphate + Uridine diphosphate -> Adenosine 5-diphosphate + Uridine triphosphate  (chloroplast)
   Genes: Lj4g3v1389120.1 or Lj4g3v3003910.1
Subsystem: MetaCyc:UTP and CTP de novo biosynthesis

1. L-serine ammonia-lyase, EC 4.3.1.19, 4.3.1.17
   Serine -> Ammonia + Pyruvate  (chloroplast)
   Genes: Lj1g3v4450420.1 or Lj5g3v0691270.1
Subsystem: MetaCyc:glycine degradation

1. Acetate:CoA ligase (AMP-forming), EC 6.2.1.1
   Adenosine 5-triphosphate + CoA + Acetate -> Diphosphate, Pyrophosphate + Adenosine 5-monophosphate + [FA0705] CoA 2:0 [Acetyl coenzyme A]  (chloroplast)
   Genes: Lj1g3v3943740.1
Subsystem: MetaCyc:ethanol degradation II

1. L-glutamine amidohydrolase, EC 1.4.7.1, 2.6.1.85, 6.3.4.2, 6.3.5.5
   H2O, water + Glutamine -> Ammonia + Glutamate  (chloroplast)
   Genes: Lj0g3v0129059.1 or Lj1g3v4154900.1 or Lj1g3v4154900.2
Subsystem: MetaCyc:L-glutamine degradation I

1. L-alanine:2-oxoglutarate aminotransferase, EC 2.6.1.2
   alpha-Ketoglutarate, 2-Oxoglutarate + L-Alanine <-> Pyruvate + Glutamate  (chloroplast)
   Genes: Lj2g3v1415440.1 or Lj2g3v1415440.2 or Lj2g3v1415440.3 or Lj3g3v2575550.1
Subsystem: MetaCyc:L-alanine biosynthesis II

1. L-alanine:2-oxoglutarate aminotransferase, EC 2.6.1.2
   alpha-Ketoglutarate, 2-Oxoglutarate + L-Alanine <-> Pyruvate + Glutamate  (chloroplast)
   Genes: Lj2g3v1415440.1 or Lj2g3v1415440.2 or Lj2g3v1415440.3 or Lj3g3v2575550.1
2. L-glutamate:NAD+ oxidoreductase (deaminating), EC 1.4.1.14, 1.4.1.2, 1.4.1.3
   H2O, water + NAD+ + Glutamate <-> NADH + Ammonia + alpha-Ketoglutarate, 2-Oxoglutarate + H+, proton  (chloroplast)
   Genes: Lj0g3v0129059.1
   Note: Imported from aragem model, gpr from Uniprot
Subsystem: MetaCyc:L-alanine degradation II (to D-lactate)

1. L-alanine:2-oxoglutarate aminotransferase, EC 2.6.1.2
   alpha-Ketoglutarate, 2-Oxoglutarate + L-Alanine <-> Pyruvate + Glutamate  (chloroplast)
   Genes: Lj2g3v1415440.1 or Lj2g3v1415440.2 or Lj2g3v1415440.3 or Lj3g3v2575550.1
Subsystem: MetaCyc:L-alanine degradation III

1. superoxide:superoxide oxidoreductase, EC 1.15.1.1
   2 H+, proton + 2 Superoxide <-> O2, oxygen + Hydrogen peroxide  (chloroplast)
   Genes: Lj0g3v0062359.1
2. glutathione:hydrogen-peroxide oxidoreductase, EC 1.11.1.9
   Hydrogen peroxide + 2 Glutathione -> 2 H2O, water + Glutathione disulfide  (chloroplast)
   Genes: Lj5g3v0510730.2
   Note: Imported from aragem model, gpr from Uniprot
Subsystem: MetaCyc:reactive oxygen species degradation

1. superoxide:superoxide oxidoreductase, EC 1.15.1.1
   2 H+, proton + 2 Superoxide <-> O2, oxygen + Hydrogen peroxide  (chloroplast)
   Genes: Lj0g3v0062359.1
Subsystem: MetaCyc:superoxide radicals degradation

1. (S)-malate:NAD+ oxidoreductase, EC 1.1.1.37
   NAD+ + Malate <-> NADH + Oxaloacetate + H+, proton  (chloroplast)
   Genes: Lj0g3v0169339.1 or Lj4g3v1635340.1
Subsystem: MetaCyc:malate-oxaloacetate shuttle I

1. (S)-malate:NAD+ oxidoreductase, EC 1.1.1.37
   NAD+ + Malate <-> NADH + Oxaloacetate + H+, proton  (chloroplast)
   Genes: Lj0g3v0169339.1 or Lj4g3v1635340.1
Subsystem: MetaCyc:malate-oxaloacetate shuttle II

1. L-Aspartate:2-oxoglutarate aminotransferase, EC 2.6.1.1
   alpha-Ketoglutarate, 2-Oxoglutarate + Aspartate <-> Glutamate + Oxaloacetate  (chloroplast)
   Genes: Lj4g3v2819890.1 or Lj5g3v0527640.1
Subsystem: MetaCyc:L-aspartate biosynthesis

1. L-Aspartate:2-oxoglutarate aminotransferase, EC 2.6.1.1
   alpha-Ketoglutarate, 2-Oxoglutarate + Aspartate <-> Glutamate + Oxaloacetate  (chloroplast)
   Genes: Lj4g3v2819890.1 or Lj5g3v0527640.1
Subsystem: MetaCyc:L-aspartate degradation I

1. ATP:L-aspartate 4-phosphotransferase, EC 2.7.2.4
   Adenosine 5-triphosphate + Aspartate -> Adenosine 5-diphosphate + Aspartyl-4-phosphate  (chloroplast)
   Genes: Lj1g3v3904250.1 or Lj4g3v2578310.1 or Lj6g3v0292010.1
2. L-Aspartate-4-semialdehyde:NADP+ oxidoreductase (phosphorylating), EC 1.2.1.11
   NADP+ + Orthophosphate + Aspartate 4-semialdehyde <-> NADPH + H+, proton + Aspartyl-4-phosphate  (chloroplast)
   Genes: Lj4g3v3113380.1 or Lj4g3v3113380.2
Subsystem: MetaCyc:L-homoserine biosynthesis

1. ATP:CMP phosphotransferase, EC 2.7.4.14, 2.7.4.25
   Adenosine 5-triphosphate + Cytidine 5-monophosphate <-> Adenosine 5-diphosphate + CDP  (chloroplast)
   Note: Imported from aragem model, gpr from Uniprot
2. ATP:CDP phosphotransferase, EC 2.7.4.6
   Adenosine 5-triphosphate + CDP -> Adenosine 5-diphosphate + Cytidine triphosphate  (chloroplast)
   Genes: Lj4g3v1389120.1 or Lj4g3v3003910.1
Subsystem: MetaCyc:CMP phosphorylation

1. acetyl-CoA:L-serine O-acetyltransferase, EC 2.3.1.30
   [FA0705] CoA 2:0 [Acetyl coenzyme A] + Serine -> CoA + O-Acetyl-L-serine  (chloroplast)
   Genes: Lj3g3v2400830.1
2. O3-acetyl-L-serine:hydrogen-sulfide 2-amino-2-carboxyethyltransferase;, EC 2.5.1.47
   Hydrosulfide + O-Acetyl-L-serine -> Acetate + Cysteine  (chloroplast)
   Genes: Lj1g3v4012900.2 or Lj4g3v0510180.1
Subsystem: MetaCyc:L-cysteine biosynthesis I

1. acetyl-CoA:L-serine O-acetyltransferase, EC 2.3.1.30
   [FA0705] CoA 2:0 [Acetyl coenzyme A] + Serine -> CoA + O-Acetyl-L-serine  (chloroplast)
   Genes: Lj3g3v2400830.1
2. O3-Acetyl-L-serine acetate-lyase (adding hydrogen sulfide), EC 2.5.1.47
   O-Acetyl-L-serine + Hydrogen selenide -> Acetate + H+, proton + L-Selenocysteine  (chloroplast)
   Genes: Lj1g3v4012900.2 or Lj4g3v0510180.1
Subsystem: MetaCyc:seleno-amino acid biosynthesis (plants)

1. L-arogenate:NADP+ oxidoreductase, EC 1.3.1.78
   NADP+ + Arogenate -> NADPH + CO2, carbon dioxide + L-Tyrosine  (chloroplast)
   Genes: Lj4g3v1936580.1
2. Chorismate pyruvatemutase, EC 5.4.99.5
   Chorismate <-> Prephenate  (chloroplast)
   Genes: Lj2g3v1069010.1
Subsystem: MetaCyc:L-tyrosine biosynthesis II

1. sn-Glycerol-3-phosphate:NAD+ 2-oxidoreductase, EC 1.1.1.8
   NADH + H+, proton + Dihydroxyacetone phosphate -> NAD+ + sn-Glycerol 3-phosphate  (chloroplast)
   Genes: Lj0g3v0274139.1 or Lj0g3v0274139.2 or Lj0g3v0339029.1
Subsystem: MetaCyc:glycerol-3-phosphate shuttle

1. L-glutamate:L-cysteine gamma-ligase (ADP-forming), EC 6.3.2.2
   Adenosine 5-triphosphate + Glutamate + Cysteine -> Adenosine 5-diphosphate + Orthophosphate + gamma-L-Glutamyl-L-cysteine  (chloroplast)
   Genes: Lj4g3v2951270.1
2. gamma-L-glutamyl-L-cysteine:glycine ligase (ADP-forming), EC 6.3.2.3
   Adenosine 5-triphosphate + Glycine + gamma-L-Glutamyl-L-cysteine -> Adenosine 5-diphosphate + Orthophosphate + Glutathione + 2 H+, proton  (chloroplast)
   Note: Imported from aragem model, gpr from Uniprot
Subsystem: MetaCyc:glutathione biosynthesis

1. 3-hydroxypropanoate:NAD+ oxidoreductase, EC 1.1.1.59
   NAD+ + 3-Hydroxypropanoate <-> NADH + H+, proton + 3-Oxopropanoate  (chloroplast)
   Note: Evidence and GPR from Uniprot or BRENDA
2. Propanoate:CoA ligase (AMP-forming), EC 6.2.1.1
   Adenosine 5-triphosphate + CoA + 4 H+, proton + Propanoate -> Diphosphate, Pyrophosphate + Adenosine 5-monophosphate + Propanoyl-CoA  (chloroplast)
   Genes: Lj1g3v3943740.1
Subsystem: MetaCyc:beta-alanine biosynthesis II

1. ATP:dADP phosphotransferase, EC 2.7.4.6
   Adenosine 5-triphosphate + dADP -> Adenosine 5-diphosphate + dATP  (chloroplast)
   Genes: Lj4g3v1389120.1 or Lj4g3v3003910.1
Subsystem: MetaCyc:adenosine deoxyribonucleotides de novo biosynthesis I

1. Ferredoxin:NADP+ oxidoreductase, EC 1.18.1.2
   NADP+ + H+, proton + 2 Reduced ferredoxin <-> NADPH + 2 Oxidized ferredoxin  (chloroplast)
   Genes: At1g20020 and (Lj4g3v1037740.1 or Lj4g3v1037740.2)
Subsystem: MetaCyc:photosynthesis light reactions I (plastocyanin)

1. prephenate hydro-lyase (decarboxylating; phenylpyruvate-forming), EC 4.2.1.91, 4.2.1.51
   H+, proton + Prephenate <-> H2O, water + CO2, carbon dioxide + Phenylpyruvate  (chloroplast)
Subsystem: MetaCyc:L-phenylalanine biosynthesis III (cytosolic, plants)

1. ATP:carbamate phosphotransferase, EC 6.3.5.5
   Adenosine 5-triphosphate + Carbamate <-> Adenosine 5-diphosphate + H+, proton + Carbamoyl phosphate  (chloroplast)
   Genes: Lj0g3v0077959.1 or Lj1g3v1276960.2
2. Carbamoyl-phosphate:L-ornithine carbamoyltransferase, EC 2.1.3.3
   L-Ornithine + Carbamoyl phosphate <-> Orthophosphate + L-Citrulline  (chloroplast)
   Genes: Lj1g3v2126090.1
Subsystem: MetaCyc:L-citrulline degradation

1. H-Ser kinase, EC 2.7.1.39
   Adenosine 5-triphosphate + Homoserine -> Adenosine 5-diphosphate + H+, proton + O-Phosphohomoserine  (chloroplast)
   Genes: Lj2g3v3413250.1 or Lj2g3v3413250.2
2. O-phospho-L-homoserine phosphate-lyase (adding water;L-threonine-forming), EC 4.2.3.1
   H2O, water + O-Phosphohomoserine -> Orthophosphate + L-Threonine  (chloroplast)
   Genes: Lj3g3v0336700.1 or Lj3g3v0336710.1 or Lj3g3v0338910.1
Subsystem: MetaCyc:L-threonine biosynthesis

1. 3-Phospho-D-glycerate:NAD+ 2-oxidoreductase, EC 1.1.1.95
   NAD+ + 3-Phosphoglycerate <-> NADH + H+, proton + 3-Phosphohydroxypyruvate  (chloroplast)
   Genes: Lj0g3v0067359.1 or Lj0g3v0310819.1 or Lj5g3v2113470.1 or Lj5g3v2113470.2
2. 3-Phosphoserine:2-oxoglutarate aminotransferase, EC 2.6.1.52
   alpha-Ketoglutarate, 2-Oxoglutarate + O-Phosphoserine <-> Glutamate + 3-Phosphohydroxypyruvate  (chloroplast)
   Genes: Lj2g3v1645510.1
Subsystem: MetaCyc:L-serine biosynthesis I

1. Chorismate pyruvatemutase, EC 5.4.99.5
   Chorismate <-> Prephenate  (chloroplast)
   Genes: Lj2g3v1069010.1
Subsystem: MetaCyc:L-phenylalanine biosynthesis II

1. Phosphoenolpyruvate:D-erythrose-4-phosphate C-(1-carboxyvinyl)transferase (phosphate hydrolysing, 2-carboxy-2-oxoethyl-forming), EC 2.5.1.54
   H2O, water + Phosphoenolpyruvate + Erythrose 4-phosphate <-> Orthophosphate + 3-Deoxy-D-arabino-heptulosonate-7-phosphate  (chloroplast)
   Genes: Lj0g3v0105319.1 or Lj1g3v0263110.1 or Lj6g3v2204800.1
2. 2-Dehydro-3-deoxy-D-arabino-heptonate 7-phosphate phosphate-lyase (cyclyzing), EC 4.2.3.4
   3-Deoxy-D-arabino-heptulosonate-7-phosphate -> Orthophosphate + 3-Dehydroquinate  (chloroplast)
   Genes: Lj2g3v1671000.1
Subsystem: MetaCyc:3-dehydroquinate biosynthesis I

1. alpha-D-Glucose 6-phosphate ketol-isomerase, EC 5.3.1.9
   alpha-D-Glucose 6-phosphate <-> D-Fructose 6-phosphate  (chloroplast)
   Genes: Lj0g3v0299609.1 or Lj1g3v1582530.1
2. D-mannose-6-phosphate aldose-ketose-isomerase, EC 5.3.1.8
   2 H+, proton + D-Mannose 6-phosphate -> D-Fructose 6-phosphate  (chloroplast)
   Genes: Potri.004G099100 or Potri.017G115500
   Note: Evidence and GPR from Uniprot or BRENDA
Subsystem: MetaCyc:GDP-mannose biosynthesis

1. alpha-D-Glucose 6-phosphate ketol-isomerase, EC 5.3.1.9
   alpha-D-Glucose 6-phosphate <-> D-Fructose 6-phosphate  (chloroplast)
   Genes: Lj0g3v0299609.1 or Lj1g3v1582530.1
2. ATP:D-fructose 6-phosphotransferase, EC 2.7.1.1, 2.7.1.4
   Adenosine 5-triphosphate + H+, proton + beta-D-Fructose <-> Adenosine 5-diphosphate + D-Fructose 6-phosphate  (chloroplast)
   Genes: Lj0g3v0205639.3
Subsystem: MetaCyc:sucrose degradation III (sucrose invertase)

1. 3-dehydroquinate hydro-lyase, EC 4.2.1.10
   3-Dehydroquinate <-> H2O, water + 3-Dehydroshikimate  (chloroplast)
Subsystem: MetaCyc:gallate biosynthesis

1. (spontaneous)
   L-glutamic <-> H2O, water + H+, proton + (S)-1-pyrroline-5-carboxylate  (chloroplast)
2. L-ornithine:2-oxo-acid aminotransferase, EC 2.6.1.13
   alpha-Ketoglutarate, 2-Oxoglutarate + L-Ornithine + H+, proton <-> Glutamate + L-glutamic  (chloroplast)
   Note: Evidence and GPR from Uniprot or BRENDA
Subsystem: MetaCyc:L-Ndelta-acetylornithine biosynthesis

1. (spontaneous)
   L-glutamic <-> H2O, water + H+, proton + (S)-1-pyrroline-5-carboxylate  (chloroplast)
2. L-ornithine:2-oxo-acid aminotransferase, EC 2.6.1.13
   alpha-Ketoglutarate, 2-Oxoglutarate + L-Ornithine + H+, proton <-> Glutamate + L-glutamic  (chloroplast)
   Note: Evidence and GPR from Uniprot or BRENDA
Subsystem: MetaCyc:L-arginine degradation VI (arginase 2 pathway)

1. (spontaneous)
   L-glutamic <-> H2O, water + H+, proton + (S)-1-pyrroline-5-carboxylate  (chloroplast)
Subsystem: MetaCyc:L-proline biosynthesis I (from L-glutamate)

1. (spontaneous)
   L-glutamic <-> H2O, water + H+, proton + (S)-1-pyrroline-5-carboxylate  (chloroplast)
2. L-ornithine:2-oxo-acid aminotransferase, EC 2.6.1.13
   alpha-Ketoglutarate, 2-Oxoglutarate + L-Ornithine + H+, proton <-> Glutamate + L-glutamic  (chloroplast)
   Note: Evidence and GPR from Uniprot or BRENDA
Subsystem: MetaCyc:L-proline biosynthesis III (from L-ornithine)

1. (spontaneous)
   L-glutamic <-> H2O, water + H+, proton + (S)-1-pyrroline-5-carboxylate  (chloroplast)
Subsystem: MetaCyc:L-proline degradation I

1. carotenoid beta-end group lyase (decyclizing), EC 5.5.1.19
   Lycopene -> gamma-carotene  (chloroplast)
   Genes: Lj0g3v0231639.1
2. carotenoid beta-end group lyase (decyclizing), EC 5.5.1.19
   gamma-carotene -> beta-Carotene  (chloroplast)
   Genes: Lj0g3v0231639.1
Subsystem: MetaCyc:beta-carotene biosynthesis

1. 5-Methyltetrahydropteroyltri-L-glutamate:L-homocysteine S-methyltransferase, EC 2.1.1.14
   Homocysteine + 5-Methyltetrahydropteroyltri-L-glutamate -> L-Methionine + Tetrahydropteroyltri-L-glutamate  (chloroplast)
2. H-Ser kinase, EC 2.7.1.39
   Adenosine 5-triphosphate + Homoserine -> Adenosine 5-diphosphate + H+, proton + O-Phosphohomoserine  (chloroplast)
   Genes: Lj2g3v3413250.1 or Lj2g3v3413250.2
Subsystem: MetaCyc:L-methionine biosynthesis II

1. S-adenosyl-L-homocysteine hydrolase, EC 3.13.2.1
   H2O, water + Adenosylhomocysteine -> Homocysteine + Adenosine  (chloroplast)
   Genes: Potri.001G320500 or Potri.017G059400
   Note: Evidence and GPR from Uniprot or BRENDA
2. 5-Methyltetrahydropteroyltri-L-glutamate:L-homocysteine S-methyltransferase, EC 2.1.1.14
   Homocysteine + 5-Methyltetrahydropteroyltri-L-glutamate -> L-Methionine + Tetrahydropteroyltri-L-glutamate  (chloroplast)
Subsystem: MetaCyc:S-adenosyl-L-methionine salvage II

1. zeaxanthin,NADH:oxygen oxidoreductase, EC 1.14.15.21
   O2, oxygen + 2 H+, proton + 2 Reduced ferredoxin + Zeaxanthin -> H2O, water + 2 Oxidized ferredoxin + Antheraxanthin  (chloroplast)
   Genes: Lj0g3v0062999.1 or Lj2g3v1874610.1
2. zeaxanthin,NADH:oxygen oxidoreductase, EC 1.14.15.21
   O2, oxygen + 2 H+, proton + 2 Reduced ferredoxin + Antheraxanthin -> H2O, water + 2 Oxidized ferredoxin + Violaxanthin  (chloroplast)
   Genes: Lj0g3v0062999.1 or Lj2g3v1874610.1
Subsystem: MetaCyc:violaxanthin, antheraxanthin and zeaxanthin interconversion

1. violaxanthin-neoxanthin isomerase (epoxide-opening), EC 5.3.99.9
   Violaxanthin <-> neoxanthin  (chloroplast)
2. rxn04758, EC 1.14.15.24
   neoxanthin <-> 9'-cis-Neoxanthin  (chloroplast)
   Genes: Lj0g3v0299729.1 or Lj2g3v1902110.1 or Lj5g3v1988680.1
Subsystem: MetaCyc:neoxanthin biosynthesis

1. 9'-cis-Neoxanthin:9-cis-epoxycarotenoid dioxygenase, EC 1.13.11.51
   O2, oxygen + 9'-cis-Neoxanthin <-> Xanthoxin + C25-Allenic-apo-aldehyde  (chloroplast)
   Genes: Lj4g3v2467280.1
Subsystem: MetaCyc:abscisic acid biosynthesis

1. beta-carotene,reduced ferredoxin [iron-sulfur] cluster:oxygen 3-oxidoreductase, EC 1.14.15.24
   O2, oxygen + 2 H+, proton + 2 Reduced ferredoxin + beta-Carotene -> H2O, water + 2 Oxidized ferredoxin + beta-Cryptoxanthin  (chloroplast)
   Genes: Lj0g3v0299729.1 or Lj2g3v1902110.1 or Lj5g3v1988680.1
2. beta-cryptoxanthin,reduced ferredoxin [iron-sulfur] cluster:oxygen 3-oxidoreductase, EC 1.14.15.24
   O2, oxygen + 2 H+, proton + 2 Reduced ferredoxin + beta-Cryptoxanthin -> H2O, water + 2 Oxidized ferredoxin + Zeaxanthin  (chloroplast)
   Genes: Lj0g3v0299729.1 or Lj2g3v1902110.1 or Lj5g3v1988680.1
Subsystem: MetaCyc:zeaxanthin biosynthesis

1. Phosphoglucomutase, EC 5.4.2.2
   beta-D-glucose 6-phosphate <-> Glucose 1-phosphate  (chloroplast)
   Genes: Lj0g3v0298899.1 or Lj4g3v3099620.1 or Lj5g3v2029660.1 or Lj5g3v2029660.2
2. alpha-D-glucose 1,6-phosphomutase, EC 5.4.2.2
   2 H+, proton + Glucose 1-phosphate <-> D-Glucose 6-phosphate  (chloroplast)
   Genes: Lj5g3v2029660.1 or Lj5g3v2029660.2
Subsystem: MetaCyc:GDP-alpha-D-glucose biosynthesis

1. Phosphoglucomutase, EC 5.4.2.2
   beta-D-glucose 6-phosphate <-> Glucose 1-phosphate  (chloroplast)
   Genes: Lj0g3v0298899.1 or Lj4g3v3099620.1 or Lj5g3v2029660.1 or Lj5g3v2029660.2
2. alpha-D-glucose 1,6-phosphomutase, EC 5.4.2.2
   2 H+, proton + Glucose 1-phosphate <-> D-Glucose 6-phosphate  (chloroplast)
   Genes: Lj5g3v2029660.1 or Lj5g3v2029660.2
Subsystem: MetaCyc:UDP-alpha-D-glucose biosynthesis

1. L-ascorbate peroxidase, EC 1.11.1.11
   Hydrogen peroxide + 2 Ascorbate -> 2 H2O, water + 2 Monodehydroascorbate  (chloroplast)
   Genes: Lj1g3v0839140.1 or Lj1g3v0839140.2
Subsystem: MetaCyc:ascorbate glutathione cycle

1. carbonate hydro-lyase (carbon-dioxide-forming), EC 4.2.1.1
   H+, proton + Bicarbonate <-> H2O, water + CO2, carbon dioxide  (chloroplast)
   Genes: Lj2g3v1002750.2 or Lj6g3v2193530.1
Subsystem: MetaCyc:CO2 fixation into oxaloacetate (anaplerotic)

1. carbonate hydro-lyase (carbon-dioxide-forming), EC 4.2.1.1
   H+, proton + Bicarbonate <-> H2O, water + CO2, carbon dioxide  (chloroplast)
   Genes: Lj2g3v1002750.2 or Lj6g3v2193530.1
2. carbamate hydro-lyase;, EC 4.2.1.104
   H+, proton + Bicarbonate + Cyanate -> CO2, carbon dioxide + Carbamate  (chloroplast)
   Genes: Potri.010G068200
   Note: Evidence and GPR from Uniprot or BRENDA
Subsystem: MetaCyc:cyanate degradation

1. ATP sulfurylase, EC 2.7.7.4
   Adenosine 5-triphosphate + Sulfate + H+, proton -> Diphosphate, Pyrophosphate + Adenosine 5-phosphosulfate  (chloroplast)
   Genes: Lj0g3v0358999.1 or Lj5g3v2045020.1
2. SO3 reductase, EC 1.8.7.1
   7 H+, proton + Sulfite + 6 Reduced ferredoxin -> 3 H2O, water + 6 Oxidized ferredoxin + Hydrosulfide  (chloroplast)
   Genes: Lj3g3v3615680.1
Subsystem: MetaCyc:assimilatory sulfate reduction IV

1. ATP sulfurylase, EC 2.7.7.4
   Adenosine 5-triphosphate + Sulfate + H+, proton -> Diphosphate, Pyrophosphate + Adenosine 5-phosphosulfate  (chloroplast)
   Genes: Lj0g3v0358999.1 or Lj5g3v2045020.1
Subsystem: MetaCyc:sulfate activation for sulfonation

1. CBP synthase, EC 6.3.5.5
   H2O, water + 2 Adenosine 5-triphosphate + Glutamine + Bicarbonate -> 2 Adenosine 5-diphosphate + Orthophosphate + Glutamate + 2 H+, proton + Carbamoyl phosphate  (chloroplast)
   Genes: Lj0g3v0077959.1 and Lj1g3v1276960.2
Subsystem: UMP synthesis

1. Gln synthetase, EC 6.3.1.2
   Adenosine 5-triphosphate + Ammonia + Glutamate -> Adenosine 5-diphosphate + Orthophosphate + Glutamine + H+, proton  (chloroplast)
   Genes: Lj0g3v0335159.1 or Lj2g3v0658180.1 or Lj6g3v1887790.1 or Lj6g3v1887800.1 or Lj6g3v1953860.1
Subsystem: MetaCyc:L-glutamine biosynthesis I

1. Gln synthetase, EC 6.3.1.2
   Adenosine 5-triphosphate + Ammonia + Glutamate -> Adenosine 5-diphosphate + Orthophosphate + Glutamine + H+, proton  (chloroplast)
   Genes: Lj0g3v0335159.1 or Lj2g3v0658180.1 or Lj6g3v1887790.1 or Lj6g3v1887800.1 or Lj6g3v1953860.1
Subsystem: glutamine synthesis

1. For dehydrogenase, EC 1.2.1.2
   NADH + CO2, carbon dioxide <-> NAD+ + Formate  (chloroplast)
   Genes: Lj2g3v1014170.1 or Lj2g3v1014180.1
2. For-THF ligase, EC 6.3.4.3
   Adenosine 5-triphosphate + Formate + 5,6,7,8-Tetrahydrofolate -> Adenosine 5-diphosphate + Orthophosphate + 10-Formyltetrahydrofolate  (chloroplast)
   Genes: Lj5g3v2292520.1
Subsystem: THF recycling

1. Fd-NO2 reductase, EC 1.7.7.1
   8 H+, proton + Nitrite + 6 Reduced ferredoxin -> 2 H2O, water + Ammonia + 6 Oxidized ferredoxin  (chloroplast)
   Genes: Lj4g3v0588830.1 or Lj4g3v0588840.1 or Lj4g3v0588840.2
Subsystem: MetaCyc:nitrate reduction II (assimilatory)

1. Fd-NO2 reductase, EC 1.7.7.1
   8 H+, proton + Nitrite + 6 Reduced ferredoxin -> 2 H2O, water + Ammonia + 6 Oxidized ferredoxin  (chloroplast)
   Genes: Lj4g3v0588830.1 or Lj4g3v0588840.1 or Lj4g3v0588840.2
Subsystem: nitrate assimilation

1. inorganic PPiase, EC 3.6.1.1
   H2O, water + Diphosphate, Pyrophosphate -> 2 Orthophosphate + H+, proton  (chloroplast)
   Genes: Lj4g3v1120500.1 or Lj6g3v2171840.1
Subsystem: pyrophosphate recycling

1. Quinolinate synthase, EC 2.5.1.72
   Dihydroxyacetone phosphate + iminoaspartate -> 2 H2O, water + Orthophosphate + H+, proton + quinolinate  (chloroplast)
   Genes: Lj4g3v1414240.1
2. quinolinic acid phosphoribosyltransferase, EC 2.4.2.19
   2 H+, proton + 5-Phosphoribosyl 1-pyrophosphate + quinolinate -> CO2, carbon dioxide + Diphosphate, Pyrophosphate + Nicotinic acid ribonucleotide  (chloroplast)
Subsystem: NAD synthesis

1. R5P diphosphokinase, EC 2.7.6.1
   Adenosine 5-triphosphate + D-Ribose 5-phosphate -> Adenosine 5-monophosphate + H+, proton + 5-Phosphoribosyl 1-pyrophosphate  (chloroplast)
   Genes: Lj2g3v1415430.1 or Lj2g3v1415430.2 or Lj3g3v0619310.1 or Lj3g3v2317920.1 or Lj4g3v1151870.1
Subsystem: PRPP synthesis

1. Pyr dehydrogenase, EC 1.2.4.1
   (R)-N6-lipoyl-L-lysyl-[protein] + 2-(alpha-Hydroxyethyl)thiamine diphosphate -> ThPP, Thiamine pyrophosphate + (R)-N6-(S8-acetyldihydrolipoyl)-L-lysine residue  (chloroplast)
   Genes: Lj2g3v1365830.1 or Lj3g3v2517580.1 or Lj4g3v2468350.1 or Lj4g3v2468350.2 or Lj6g3v1946290.1
2. DHL acetyltransferase, EC 2.3.1.12
   CoA + (R)-N6-(S8-acetyldihydrolipoyl)-L-lysine residue <-> [FA0705] CoA 2:0 [Acetyl coenzyme A] + (R)-N6-dihydrolipoyl-L-lysyl-(protein)  (chloroplast)
   Genes: Lj2g3v1155540.1
Subsystem: pyruvate decarboxylation

1. UDPG epimerase, EC 5.1.3.2
   UDP-Glucose <-> UDP-alpha-D-galactose  (chloroplast)
   Genes: Lj0g3v0047069.1 or Lj2g3v2088380.1
Subsystem: MetaCyc:UDP-alpha-D-galactose biosynthesis

1. UDPG epimerase, EC 5.1.3.2
   UDP-Glucose <-> UDP-alpha-D-galactose  (chloroplast)
   Genes: Lj0g3v0047069.1 or Lj2g3v2088380.1
Subsystem: UDP-galactose synthesis

1. glycerol 3-phosphate acyltransferase, EC 2.3.1.15
   sn-Glycerol 3-phosphate [chloroplast] + [FA0706] 16:0-acp [Hexadecanoyl-[acyl-carrier-protein]] [chloroplast] -> holo-[acyl-carrier-protein] [chloroplast] + [GP1005] LPA(16:0/0:0) [chloroplastMembrane]
   Evidence: PMID 16774646
2. glycerol 3-phosphate acyltransferase, EC 2.3.1.15
   sn-Glycerol 3-phosphate [chloroplast] + [FA0706] 18:1(9Z)-acp [Oleoyl-(acyl-carrier-protein)] [chloroplast] -> holo-[acyl-carrier-protein] [chloroplast] + [GP1005] LPA(18:1(9Z)/0:0), prokaryotic [chloroplastMembrane]
   Evidence: PMID 16774646
Subsystem: lysophosphatidic acid synthesis, chloroplast

1. 1-acyl-sn-glycerol-3-phosphate acyltransferase, EC 2.3.1.n4
   [FA0706] 16:0-acp [Hexadecanoyl-[acyl-carrier-protein]] [chloroplast] + [GP1005] LPA(16:0/0:0) [chloroplastMembrane] -> holo-[acyl-carrier-protein] [chloroplast] + [GP1001] PA(16:0/16:0) [chloroplastMembrane]
   Evidence: PMID 15169931
2. 1-acyl-sn-glycerol-3-phosphate acyltransferase, EC 2.3.1.n4
   [FA0706] 16:0-acp [Hexadecanoyl-[acyl-carrier-protein]] [chloroplast] + [GP1005] LPA(18:1(9Z)/0:0), prokaryotic [chloroplastMembrane] -> holo-[acyl-carrier-protein] [chloroplast] + [GP1001] PA(18:1(9Z)/16:0), prokaryotic [chloroplastMembrane]
   Evidence: PMID 15169931
Subsystem: phosphatidic acid synthesis, chloroplast

1. CDP-diacylglycerol synthase, EC 2.7.7.41
   Cytidine triphosphate [chloroplast] + H+, proton [chloroplast] + [GP1001] PA(18:1(9Z)/16:0), prokaryotic [chloroplastMembrane] -> Diphosphate, Pyrophosphate [chloroplast] + [GP1301] CDP-DG(18:1(9Z)/16:0), prokaryotic [chloroplastMembrane]
Subsystem: CDP-diacylglycerol synthesis, chloroplast

1. phosphatidylglycerol-phosphate phosphatase, EC 3.1.3.27
   H2O, water [chloroplast] + [GP0501] PGP(18:1(9Z)/16:0), prokaryotic [chloroplastMembrane] -> Orthophosphate [chloroplast] + [GP0401] PG(18:1(9Z)/16:0), prokaryotic [chloroplastMembrane]
Subsystem: phosphatidylglycerol synthesis, chloroplast

1. phosphatidylglycerol-phosphate synthase, EC 2.7.8.5
   sn-Glycerol 3-phosphate [chloroplast] + [GP1301] CDP-DG(18:1(9Z)/16:0), prokaryotic [chloroplastMembrane] -> Cytidine 5-monophosphate [chloroplast] + H+, proton [chloroplast] + [GP0501] PGP(18:1(9Z)/16:0), prokaryotic [chloroplastMembrane]
   Genes: Lj5g3v2293640.1
Subsystem: phosphatidylglycerophosphate synthesis, chloroplast

1. UDP-sulfoquinovose synthase, EC 3.13.1.1
   UDP-Glucose + H+, proton + Sulfite -> H2O, water + UDP-6-sulfoquinovose  (chloroplast)
Subsystem: MetaCyc:sulfoquinovosyl diacylglycerol biosynthesis

1. ATP:glycerol 3-phosphotransferase, EC 2.7.1.30
   Adenosine 5-triphosphate + Glycerol <-> Adenosine 5-diphosphate + H+, proton + sn-Glycerol 3-phosphate  (chloroplast)
   Genes: Potri.009G122300 or Potri.003G030900
   Note: Evidence and GPR from Uniprot or BRENDA
2. UDP-sulfoquinovose synthase, EC 3.13.1.1
   UDP-Glucose + H+, proton + Sulfite -> H2O, water + UDP-6-sulfoquinovose  (chloroplast)
Subsystem: glycerolipid metabolism